Lipopolysaccharide biosynthesis in Salmonella enterica subsp enterica serovar Newport str CVM 35202
Subsystem of AGORA2 Salmonella enterica subsp enterica serovar Newport str CVM 35202, a genome-scale metabolic model of Salmonella enterica subsp enterica serovar Newport str CVM 35202, version 2.01. It holds 30 reactions and 33 genes.

- D-Arabinose 5-phosphate + H2O + Phosphoenolpyruvate <=> 3-Deoxy-D-manno-octulosonate 8-phosphate + phosphate in the cytosol. 3-deoxy-D-manno-octulosonic-acid 8-phosphate synthease, reversible (EC 2.5.1.55), encoded by SEEN202_RS30355.
- H2O + 3-Deoxy-D-manno-octulosonate 8-phosphate => 3-Deoxy-D-manno-2-octulosonate + phosphate in the cytosol. 3-deoxy-manno-octulosonate-8-phosphatase (EC 3.1.3.45), encoded by SEEN202_RS33550.
- CTP + 3-Deoxy-D-manno-2-octulosonate => CMP-3-deoxy-D-manno-octulosonate + Diphosphate in the cytosol. 3-deoxy-manno-octulosonate cytidylyltransferase (EC 2.7.7.38), encoded by (WP_000011581.1 or SEEN202_RS48170) or (SEEN202_RS42920 or WP_000922422.1).
- CMP-3-deoxy-D-manno-octulosonate + KDO-lipid IV(A) <=> CMP + H+ + KDO(2)-lipid IV(A) in the cytosol. 3-deoxy-D-manno-octulosonic acid transferase (EC 2.4.99.13), no gene assigned.
- Dodecanoyl-ACP (n-C12:0ACP) + KDO(2)-lipid IV(A) => acyl carrier protein + KDO(2)-lipid IV(A) with laurate in the cytosol. Endotoxin Synthesis (lauroyl transferase) (EC 2.3.1.-), encoded by SEEN202_RS38685 or SEEN202_RS35910 or WP_000163977.1 or SEEN202_RS27590.
- KDO(2)-lipid IV(A) with laurate + Myristoyl-ACP (n-C14:0ACP) => acyl carrier protein + KDO(2)-lipid (A) in the cytosol. Endotoxin Synthesis (myristoyl transferase) (EC 2.3.1.-), encoded by WP_000448400.1.
- ADP-L-glycero-D-manno-heptose + KDO(2)-lipid (A) => ADP + H+ + heptosyl-kdo2-lipidA in the cytosol. heptosyltransferase I (LPS core synthesis) (EC 2.4.1.-), encoded by SEEN202_RS43160.
- ADP-L-glycero-D-manno-heptose + heptosyl-kdo2-lipidA => ADP + H+ + heptosyl-heptosyl-kdo2-lipidA in the cytosol. heptosyltransferase II (LPS core synthesis) (EC 2.4.1.-), encoded by SEEN202_RS43155.
- ATP + heptosyl-heptosyl-kdo2-lipidA => ADP + H+ + phospho-heptosyl-heptosyl-kdo2-lipidA in the cytosol. LPS heptose kinase I (LPS core synthesis) (EC 2.7.1.166), encoded by SEEN202_RS43200.
- ADP-L-glycero-D-manno-heptose + phospho-heptosyl-heptosyl-kdo2-lipidA => ADP + H+ + heptosyl-phospho-heptosyl-heptosyl-kdo2-lipidA in the cytosol. heptosyltransferase III (LPS core synthesis) (EC 2.4.1.-), encoded by SEEN202_RS43210.
- ATP + heptosyl-phospho-heptosyl-heptosyl-kdo2-lipidA => ADP + H+ + phospho-heptosyl-phospho-heptosyl-heptosyl-kdo2-lipidA in the cytosol. LPS heptose kinase II (LPS core synthesis) (EC 2.7.1.167), encoded by SEEN202_RS43180.
- CMP-3-deoxy-D-manno-octulosonate + phospho-heptosyl-phospho-heptosyl-heptosyl-kdo2-lipidA => CMP + H+ + kdo-phospho-heptosyl-phospho-heptosyl-heptosyl-kdo2-lipidA in the cytosol. 3-deoxy-D-manno-octulosonic acid transferase III (LPS core biosynthesis) (EC 2.4.99.12), encoded by SEEN202_RS43175.
- dTDP-L-rhamnose + kdo-phospho-heptosyl-phospho-heptosyl-heptosyl-kdo2-lipidA => dTDP + H+ + inner core oligosaccharide lipid A (E coli) in the cytosol. rhamnosyltransferase I (LPS core biosynthesis) (EC 2.4.1.-), no gene assigned.
- inner core oligosaccharide lipid A (E coli) + UDPglucose => glucosyl-inner core oligosaccharide lipid A + H+ + UDP in the cytosol. glucosyltransferase I (LPS core synthesis) (EC 2.4.1.-), encoded by SEEN202_RS43205.
- glucosyl-inner core oligosaccharide lipid A + UDPglucose => galactosyl-glucosyl-inner core oligosaccharide lipid A + H+ + UDP in the cytosol. galactosyltransferase I (LPS core synthesis) (EC 2.4.1.-), encoded by SEEN202_RS43195.
- galactosyl-glucosyl-inner core oligosaccharide lipid A + UDPglucose => glucosyl-galactosyl-glucosyl-inner core oligosaccharide lipid A + H+ + UDP in the cytosol. glucosyltransferase II (LPS core synthesis) (EC 2.4.1.-), no gene assigned.
- glucosyl-galactosyl-glucosyl-inner core oligosaccharide lipid A + UDPglucose => glucosyl-glucosyl-galactosyl-glucosyl-inner core oligosaccharide lipid A + H+ + UDP in the cytosol. glucosyltransferase III (LPS core synthesis) (EC 2.4.1.-), no gene assigned.
- ADP-L-glycero-D-manno-heptose + glucosyl-glucosyl-galactosyl-glucosyl-inner core oligosaccharide lipid A => ADP + core oligosaccharide lipid A + H+ in the cytosol. heptosyltransferase IV (LPS core synthesis) (EC 2.4.1.56), encoded by SEEN202_RS43170.
- CMP-3-deoxy-D-manno-octulosonate + 2,3,23-Tetrakis(beta-hydroxymyristoyl)-D-glucosaminyl-1,6-beta-D-glucosamine 1,4-bisphosphate => CMP + H+ + KDO-lipid IV(A) in the cytosol. 3-deoxy-D-manno-octulosonic acid transferase (EC 2.4.99.12), no gene assigned.
- Sedoheptulose 7-phosphate <=> D-Glycero-D-manno-heptose 7-phosphate in the cytosol. sedoheptulose 7-phosphate isomerase (reversible) (EC 5.3.1.-), no gene assigned.
- ATP + D-Glycero-D-manno-heptose 7-phosphate => ADP + D-Glycero-D-manno-heptose 1,7-bisphosphate + H+ in the cytosol. D-glycero-D-manno-heptose 7-phosphate kinase (EC 2.7.1.167, 2.7.7.70), no gene assigned.
- D-Glycero-D-manno-heptose 1,7-bisphosphate + H2O => D-Glycero-D-manno-heptose 1-phosphate + phosphate in the cytosol. D-glycero-D-manno-heptose 1,7-bisphosphate phosphatase (EC 3.1.3.82, 3.1.3.83), encoded by SEEN202_RS43050.
- ATP + D-Glycero-D-manno-heptose 1-phosphate + H+ => ADP-D-glycero-D-manno-heptose + Diphosphate in the cytosol. D-glycero-D-manno-hepose 1-phosphate adenyltransferase (EC 2.7.1.167, 2.7.7.70), no gene assigned.
- ADP-D-glycero-D-manno-heptose => ADP-L-glycero-D-manno-heptose in the cytosol. ADP-D-glycero-D-manno-heptose epimerase (EC 5.1.3.20), encoded by SEEN202_RS43150 or WP_000525756.1.
- dTDP-4-dehydro-6-deoxy-L-mannose(2-) + H+ + NADPH <=> dTDP-L-rhamnose + NADP+ in the cytosol. dTDP-4-dehydrorhamnose reductase, reversible (EC 1.1.1.133), encoded by SEEN202_RS40175 or SEEN202_RS40175.
- H2O + UDP-3-O-(3-hydroxytetradecanoyl)-N-acetylglucosamine => Acetate + UDP-3-O-(3-hydroxytetradecanoyl)-D-glucosamine in the cytosol. UDP-3-O-acetylglucosamine deacetylase (EC 3.5.1.108), encoded by SEEN202_RS28055 or WP_000595487.1.
- (R)-3-Hydroxytetradecanoyl-[acyl-carrier protein] + UDP-3-O-(3-hydroxytetradecanoyl)-D-glucosamine => acyl carrier protein + H+ + UDP-2,3-bis(3-hydroxytetradecanoyl)glucosamine in the cytosol. UDP-3-O-(3-hydroxymyristoyl)glucosamine acyltransferase (EC 2.3.1.191), encoded by SEEN202_RS42940.
- 2,3-Bis(3-hydroxytetradecanoyl)-beta-D-glucosaminyl 1-phosphate + UDP-2,3-bis(3-hydroxytetradecanoyl)glucosamine => H+ + Lipid A Disaccharide + UDP in the cytosol. Lipid A disaccaride synthase (EC 2.4.1.182), encoded by WP_000741217.1 or SEEN202_RS42955.
- ATP + Lipid A Disaccharide => ADP + H+ + 2,3,23-Tetrakis(beta-hydroxymyristoyl)-D-glucosaminyl-1,6-beta-D-glucosamine 1,4-bisphosphate in the cytosol. Tetraacyldisaccharide 4kinase (EC 2.7.1.130), encoded by SEEN202_RS48185 or WP_000561680.1.
- H2O + UDP-2,3-bis(3-hydroxytetradecanoyl)glucosamine => 2 H+ + 2,3-Bis(3-hydroxytetradecanoyl)-beta-D-glucosaminyl 1-phosphate + UMP in the cytosol. UDP-sugar hydrolase (EC 3.6.1.45), encoded by WP_000212283.1 or SEEN202_RS47115.

Genes: SEEN202_RS43150, WP_000525756.1, SEEN202_RS38685, SEEN202_RS35910, WP_000163977.1, SEEN202_RS27590, WP_000448400.1, SEEN202_RS43195, SEEN202_RS43205, SEEN202_RS43050, SEEN202_RS43200, SEEN202_RS43180, SEEN202_RS43160, SEEN202_RS43155, SEEN202_RS43210, SEEN202_RS43170, WP_000011581.1, SEEN202_RS48170, SEEN202_RS42920, WP_000922422.1, SEEN202_RS33550, SEEN202_RS30355, WP_000741217.1, SEEN202_RS42955, SEEN202_RS43175, SEEN202_RS40175, SEEN202_RS48185, WP_000561680.1, SEEN202_RS42940, SEEN202_RS28055, WP_000595487.1, WP_000212283.1, SEEN202_RS47115